Gut microbiome atlas model msp_1156: Dioxin degradation
Organism: Solobacterium moorei (metagenomic species pangenome msp_1156)
4 reactions.
The model file names no subsystems; reactions are grouped by the subsystem or pathway that their identifiers have in BiGG, VMH, KEGG or MetaCyc, so a group may be only a fragment of its pathway.

1. 2,6-Dioxo-6-phenylhexa-3-enoate benzoylhydrolase (rxn01898), EC 3.7.1.8
   H2O + 2,6-Dioxo-6-phenylhexa-3-enoate => H+ + Benzoate + Oxopent-4-enoate  (cytosol)

2. 2-Hydroxy-6-oxo-6-(4'-chlorophenyl)-hexa-2,4-dienoate (rxn03660), EC 3.7.1.8
   H2O + 2-Hydroxy-6-oxo-6-(4'-chlorophenyl)-hexa-2,4-dienoate => H+ + Oxopent-4-enoate + 4-Chlorobenzoate  (cytosol)

3. 2-Hydroxy-6-oxo-6-(2-hydroxyphenyl)-hexa-2,4-dienoate (rxn03661), EC 3.7.1.8
   H2O + 2-Hydroxy-6-oxo-6-(2-hydroxyphenyl)-hexa-2,4-dienoate => H+ + Oxopent-4-enoate + SALC  (cytosol)

4. 2-Hydroxy-6-oxo-6-(2-hydroxyphenoxy)-hexa-2,4-dienoate (rxn03662), EC 3.7.1.8
   H2O + 2-Hydroxy-6-oxo-6-(2-hydroxyphenoxy)-hexa-2,4-dienoate => H+ + Catechol + 2-Hydroxymuconate  (cytosol)